HepG2_ecModel (SysBioChalmers/EnzymeConstrained_humanModels): Transport (part 8 of 67)
Organism: an organism or community that the file does not name
14305 reactions and 619 genes.
The model file names no subsystems; reactions are grouped by the subsystem or pathway that their identifiers have in BiGG, VMH, KEGG or MetaCyc, so a group may be only a fragment of its pathway.

1636. (No16) (HMR_6976No16)
   0.0455373 prot_O14686 [extracellular] + pmet_HMR_6976 [cytosol] → N6,N6-dimethyl-L-lysine [cytosol] + SAH [cytosol]

1637. (No17) (HMR_6976No17)
   2.20109e-08 prot_Q53H47 [extracellular] + pmet_HMR_6976 [cytosol] → N6,N6-dimethyl-L-lysine [cytosol] + SAH [cytosol]

1638. (No18) (HMR_6976No18)
   3.15657e-06 prot_Q9H9B1 [extracellular] + pmet_HMR_6976 [cytosol] → N6,N6-dimethyl-L-lysine [cytosol] + SAH [cytosol]

1639. (No19) (HMR_6976No19)
   0.0455373 prot_Q9BYW2 [extracellular] + pmet_HMR_6976 [cytosol] → N6,N6-dimethyl-L-lysine [cytosol] + SAH [cytosol]

1640. (No20) (HMR_6976No20)
   3.15657e-06 prot_Q9NQR1 [extracellular] + pmet_HMR_6976 [cytosol] → N6,N6-dimethyl-L-lysine [cytosol] + SAH [cytosol]

1641. (No21) (HMR_6976No21)
   0.0455373 prot_Q9H7B4 [extracellular] + pmet_HMR_6976 [cytosol] → N6,N6-dimethyl-L-lysine [cytosol] + SAH [cytosol]

1642. (No22) (HMR_6976No22)
   3.15657e-06 prot_Q96KQ7 [extracellular] + pmet_HMR_6976 [cytosol] → N6,N6-dimethyl-L-lysine [cytosol] + SAH [cytosol]

1643. (No1) (HMR_6977No1)
   0.0455373 prot_Q8IZD2 [extracellular] + pmet_HMR_6977 [cytosol] → N6,N6,N6-trimethyl-L-lysine [cytosol] + SAH [cytosol]

1644. (No2) (HMR_6977No2)
   0.0455373 prot_Q8NEZ4 [extracellular] + pmet_HMR_6977 [cytosol] → N6,N6,N6-trimethyl-L-lysine [cytosol] + SAH [cytosol]

1645. (No3) (HMR_6977No3)
   0.0455373 prot_O15047 [extracellular] + pmet_HMR_6977 [cytosol] → N6,N6,N6-trimethyl-L-lysine [cytosol] + SAH [cytosol]

1646. (No4) (HMR_6977No4)
   0.0455373 prot_O43463 [extracellular] + pmet_HMR_6977 [cytosol] → N6,N6,N6-trimethyl-L-lysine [cytosol] + SAH [cytosol]

1647. (No5) (HMR_6977No5)
   0.0455373 prot_Q8TEK3 [extracellular] + pmet_HMR_6977 [cytosol] → N6,N6,N6-trimethyl-L-lysine [cytosol] + SAH [cytosol]

1648. (No6) (HMR_6977No6)
   0.0455373 prot_O96028 [extracellular] + pmet_HMR_6977 [cytosol] → N6,N6,N6-trimethyl-L-lysine [cytosol] + SAH [cytosol]

1649. (No7) (HMR_6977No7)
   0.0455373 prot_Q4FZB7 [extracellular] + pmet_HMR_6977 [cytosol] → N6,N6,N6-trimethyl-L-lysine [cytosol] + SAH [cytosol]

1650. (No8) (HMR_6977No8)
   0.0455373 prot_Q9NR48 [extracellular] + pmet_HMR_6977 [cytosol] → N6,N6,N6-trimethyl-L-lysine [cytosol] + SAH [cytosol]

1651. (No9) (HMR_6977No9)
   0.0455373 prot_Q03164 [extracellular] + pmet_HMR_6977 [cytosol] → N6,N6,N6-trimethyl-L-lysine [cytosol] + SAH [cytosol]

1652. (No10) (HMR_6977No10)
   0.0455373 prot_Q86Y97 [extracellular] + pmet_HMR_6977 [cytosol] → N6,N6,N6-trimethyl-L-lysine [cytosol] + SAH [cytosol]

1653. (No11) (HMR_6977No11)
   0.0455373 prot_Q96T68 [extracellular] + pmet_HMR_6977 [cytosol] → N6,N6,N6-trimethyl-L-lysine [cytosol] + SAH [cytosol]

1654. (No12) (HMR_6977No12)
   0.0455373 prot_Q9UPS6 [extracellular] + pmet_HMR_6977 [cytosol] → N6,N6,N6-trimethyl-L-lysine [cytosol] + SAH [cytosol]

1655. (No13) (HMR_6977No13)
   0.0455373 prot_Q15047 [extracellular] + pmet_HMR_6977 [cytosol] → N6,N6,N6-trimethyl-L-lysine [cytosol] + SAH [cytosol]

1656. (No14) (HMR_6977No14)
   0.0455373 prot_Q9BZ95 [extracellular] + pmet_HMR_6977 [cytosol] → N6,N6,N6-trimethyl-L-lysine [cytosol] + SAH [cytosol]

1657. (No15) (HMR_6977No15)
   0.0455373 prot_Q9H5I1 [extracellular] + pmet_HMR_6977 [cytosol] → N6,N6,N6-trimethyl-L-lysine [cytosol] + SAH [cytosol]

1658. (No16) (HMR_6977No16)
   0.0455373 prot_O14686 [extracellular] + pmet_HMR_6977 [cytosol] → N6,N6,N6-trimethyl-L-lysine [cytosol] + SAH [cytosol]

1659. (No17) (HMR_6977No17)
   2.20109e-08 prot_Q53H47 [extracellular] + pmet_HMR_6977 [cytosol] → N6,N6,N6-trimethyl-L-lysine [cytosol] + SAH [cytosol]

1660. (No18) (HMR_6977No18)
   3.15657e-06 prot_Q9H9B1 [extracellular] + pmet_HMR_6977 [cytosol] → N6,N6,N6-trimethyl-L-lysine [cytosol] + SAH [cytosol]

1661. (No19) (HMR_6977No19)
   0.0455373 prot_Q9BYW2 [extracellular] + pmet_HMR_6977 [cytosol] → N6,N6,N6-trimethyl-L-lysine [cytosol] + SAH [cytosol]

1662. (No20) (HMR_6977No20)
   3.15657e-06 prot_Q9NQR1 [extracellular] + pmet_HMR_6977 [cytosol] → N6,N6,N6-trimethyl-L-lysine [cytosol] + SAH [cytosol]

1663. (No21) (HMR_6977No21)
   0.0455373 prot_Q9H7B4 [extracellular] + pmet_HMR_6977 [cytosol] → N6,N6,N6-trimethyl-L-lysine [cytosol] + SAH [cytosol]

1664. (No22) (HMR_6977No22)
   3.15657e-06 prot_Q96KQ7 [extracellular] + pmet_HMR_6977 [cytosol] → N6,N6,N6-trimethyl-L-lysine [cytosol] + SAH [cytosol]

1665. (No1) (HMR_6978No1)
   pmet_HMR_6978 [cytosol] + 7.01459e-10 prot_Q9Y6A9 [extracellular] → 2 H+ [cytosol] + N6,N6,N6-trimethyl-L-lysine [cytosol]

1666. (No2) (HMR_6978No2)
   pmet_HMR_6978 [cytosol] + 7.01459e-10 prot_Q15005 [extracellular] → 2 H+ [cytosol] + N6,N6,N6-trimethyl-L-lysine [cytosol]

1667. (No3) (HMR_6978No3)
   pmet_HMR_6978 [cytosol] + 7.01459e-10 prot_P61009 [extracellular] → 2 H+ [cytosol] + N6,N6,N6-trimethyl-L-lysine [cytosol]

1668. (No4) (HMR_6978No4)
   pmet_HMR_6978 [cytosol] + 6.6454e-07 prot_P67812 [extracellular] → 2 H+ [cytosol] + N6,N6,N6-trimethyl-L-lysine [cytosol]

1669. (No5) (HMR_6978No5)
   pmet_HMR_6978 [cytosol] + 6.6454e-07 prot_Q9BY50 [extracellular] → 2 H+ [cytosol] + N6,N6,N6-trimethyl-L-lysine [cytosol]

1670. (No1) (HMR_6983No1)
   pmet_HMR_6983 [cytosol] + 0.000106838 prot_Q02809 [extracellular] → CO2 [cytosol] + H2O [cytosol] + procollagen-5-hydroxy-L-lysine [cytosol] + succinate [cytosol]

1671. (No2) (HMR_6983No2)
   pmet_HMR_6983 [cytosol] + 0.000106838 prot_O60568 [extracellular] → CO2 [cytosol] + H2O [cytosol] + procollagen-5-hydroxy-L-lysine [cytosol] + succinate [cytosol]

1672. (No3) (HMR_6983No3)
   pmet_HMR_6983 [cytosol] + 0.000106838 prot_O00469 [extracellular] → CO2 [cytosol] + H2O [cytosol] + procollagen-5-hydroxy-L-lysine [cytosol] + succinate [cytosol]

1673. (No4) (HMR_6983No4)
   pmet_HMR_6983 [cytosol] + 0.000106838 prot_Q5T4B2 [extracellular] → CO2 [cytosol] + H2O [cytosol] + procollagen-5-hydroxy-L-lysine [cytosol] + succinate [cytosol]

1674. (No1) (HMR_6984No1)
   0.000106838 prot_O60568 [extracellular] + pmet_HMR_6984 [cytosol] → 5-(D-galactosyloxy)-L-lysine-procollagen [cytosol] + UDP [cytosol]

1675. (No2) (HMR_6984No2)
   pmet_HMR_6984 [cytosol] + 0.00251953 prot_Q8NBJ5 [extracellular] → 5-(D-galactosyloxy)-L-lysine-procollagen [cytosol] + UDP [cytosol]

1676. (No3) (HMR_6984No3)
   pmet_HMR_6984 [cytosol] + 0.00251953 prot_Q8IYK4 [extracellular] → 5-(D-galactosyloxy)-L-lysine-procollagen [cytosol] + UDP [cytosol]

1677. (No1) (HMR_8021No1)
   L-pipecolate [peroxisome] + O2 [peroxisome] + 2.75028e-06 prot_Q9P0Z9 [extracellular] → 1-piperideine-6-carboxylate [peroxisome] + H2O2 [peroxisome]
   Genes: PIPOX

1678. (No1) (HMR_8025No1)
   0.0455373 prot_Q8IZD2 [extracellular] + pmet_HMR_8025 [nucleus] → histone-N6-methyl-L-lysine [nucleus] + SAH [nucleus]

1679. (No2) (HMR_8025No2)
   0.0455373 prot_Q8NEZ4 [extracellular] + pmet_HMR_8025 [nucleus] → histone-N6-methyl-L-lysine [nucleus] + SAH [nucleus]

1680. (No3) (HMR_8025No3)
   0.0455373 prot_O15047 [extracellular] + pmet_HMR_8025 [nucleus] → histone-N6-methyl-L-lysine [nucleus] + SAH [nucleus]

1681. (No4) (HMR_8025No4)
   0.0455373 prot_O43463 [extracellular] + pmet_HMR_8025 [nucleus] → histone-N6-methyl-L-lysine [nucleus] + SAH [nucleus]

1682. (No5) (HMR_8025No5)
   0.0455373 prot_Q8TEK3 [extracellular] + pmet_HMR_8025 [nucleus] → histone-N6-methyl-L-lysine [nucleus] + SAH [nucleus]

1683. (No6) (HMR_8025No6)
   pmet_HMR_8025 [nucleus] + 0.0455373 prot_Q15910 [extracellular] → histone-N6-methyl-L-lysine [nucleus] + SAH [nucleus]

1684. (No7) (HMR_8025No7)
   pmet_HMR_8025 [nucleus] + 0.0455373 prot_Q92800 [extracellular] → histone-N6-methyl-L-lysine [nucleus] + SAH [nucleus]

1685. (No8) (HMR_8025No8)
   0.0455373 prot_O96028 [extracellular] + pmet_HMR_8025 [nucleus] → histone-N6-methyl-L-lysine [nucleus] + SAH [nucleus]

1686. (No9) (HMR_8025No9)
   0.0455373 prot_Q4FZB7 [extracellular] + pmet_HMR_8025 [nucleus] → histone-N6-methyl-L-lysine [nucleus] + SAH [nucleus]

1687. (No10) (HMR_8025No10)
   0.0455373 prot_Q9NR48 [extracellular] + pmet_HMR_8025 [nucleus] → histone-N6-methyl-L-lysine [nucleus] + SAH [nucleus]

1688. (No11) (HMR_8025No11)
   0.0455373 prot_Q03164 [extracellular] + pmet_HMR_8025 [nucleus] → histone-N6-methyl-L-lysine [nucleus] + SAH [nucleus]

1689. (No12) (HMR_8025No12)
   0.0455373 prot_Q86Y97 [extracellular] + pmet_HMR_8025 [nucleus] → histone-N6-methyl-L-lysine [nucleus] + SAH [nucleus]

1690. (No13) (HMR_8025No13)
   0.0455373 prot_Q96T68 [extracellular] + pmet_HMR_8025 [nucleus] → histone-N6-methyl-L-lysine [nucleus] + SAH [nucleus]

1691. (No14) (HMR_8025No14)
   0.0455373 prot_Q9UPS6 [extracellular] + pmet_HMR_8025 [nucleus] → histone-N6-methyl-L-lysine [nucleus] + SAH [nucleus]

1692. (No15) (HMR_8025No15)
   0.0455373 prot_Q15047 [extracellular] + pmet_HMR_8025 [nucleus] → histone-N6-methyl-L-lysine [nucleus] + SAH [nucleus]

1693. (No16) (HMR_8025No16)
   0.0455373 prot_Q9BZ95 [extracellular] + pmet_HMR_8025 [nucleus] → histone-N6-methyl-L-lysine [nucleus] + SAH [nucleus]

1694. (No17) (HMR_8025No17)
   0.0455373 prot_Q9H5I1 [extracellular] + pmet_HMR_8025 [nucleus] → histone-N6-methyl-L-lysine [nucleus] + SAH [nucleus]

1695. (No18) (HMR_8025No18)
   0.0455373 prot_O14686 [extracellular] + pmet_HMR_8025 [nucleus] → histone-N6-methyl-L-lysine [nucleus] + SAH [nucleus]

1696. (No19) (HMR_8025No19)
   2.20109e-08 prot_Q53H47 [extracellular] + pmet_HMR_8025 [nucleus] → histone-N6-methyl-L-lysine [nucleus] + SAH [nucleus]

1697. (No20) (HMR_8025No20)
   3.15657e-06 prot_Q9H9B1 [extracellular] + pmet_HMR_8025 [nucleus] → histone-N6-methyl-L-lysine [nucleus] + SAH [nucleus]

1698. (No21) (HMR_8025No21)
   0.0455373 prot_Q9BYW2 [extracellular] + pmet_HMR_8025 [nucleus] → histone-N6-methyl-L-lysine [nucleus] + SAH [nucleus]

1699. (No22) (HMR_8025No22)
   3.15657e-06 prot_Q9NQR1 [extracellular] + pmet_HMR_8025 [nucleus] → histone-N6-methyl-L-lysine [nucleus] + SAH [nucleus]

1700. (No23) (HMR_8025No23)
   3.15657e-06 prot_Q96KQ7 [extracellular] + pmet_HMR_8025 [nucleus] → histone-N6-methyl-L-lysine [nucleus] + SAH [nucleus]

1701. (No1) (HMR_8026No1)
   0.0455373 prot_Q8IZD2 [extracellular] + pmet_HMR_8026 [nucleus] → N6,N6-dimethyl-L-lysine [nucleus] + SAH [nucleus]

1702. (No2) (HMR_8026No2)
   0.0455373 prot_Q8NEZ4 [extracellular] + pmet_HMR_8026 [nucleus] → N6,N6-dimethyl-L-lysine [nucleus] + SAH [nucleus]

1703. (No3) (HMR_8026No3)
   0.0455373 prot_O15047 [extracellular] + pmet_HMR_8026 [nucleus] → N6,N6-dimethyl-L-lysine [nucleus] + SAH [nucleus]

1704. (No4) (HMR_8026No4)
   0.0455373 prot_O43463 [extracellular] + pmet_HMR_8026 [nucleus] → N6,N6-dimethyl-L-lysine [nucleus] + SAH [nucleus]

1705. (No5) (HMR_8026No5)
   0.0455373 prot_Q8TEK3 [extracellular] + pmet_HMR_8026 [nucleus] → N6,N6-dimethyl-L-lysine [nucleus] + SAH [nucleus]

1706. (No6) (HMR_8026No6)
   0.0455373 prot_Q15910 [extracellular] + pmet_HMR_8026 [nucleus] → N6,N6-dimethyl-L-lysine [nucleus] + SAH [nucleus]

1707. (No7) (HMR_8026No7)
   0.0455373 prot_Q92800 [extracellular] + pmet_HMR_8026 [nucleus] → N6,N6-dimethyl-L-lysine [nucleus] + SAH [nucleus]

1708. (No8) (HMR_8026No8)
   0.0455373 prot_O96028 [extracellular] + pmet_HMR_8026 [nucleus] → N6,N6-dimethyl-L-lysine [nucleus] + SAH [nucleus]

1709. (No9) (HMR_8026No9)
   0.0455373 prot_Q4FZB7 [extracellular] + pmet_HMR_8026 [nucleus] → N6,N6-dimethyl-L-lysine [nucleus] + SAH [nucleus]

1710. (No10) (HMR_8026No10)
   0.0455373 prot_Q9NR48 [extracellular] + pmet_HMR_8026 [nucleus] → N6,N6-dimethyl-L-lysine [nucleus] + SAH [nucleus]

1711. (No11) (HMR_8026No11)
   0.0455373 prot_Q03164 [extracellular] + pmet_HMR_8026 [nucleus] → N6,N6-dimethyl-L-lysine [nucleus] + SAH [nucleus]

1712. (No12) (HMR_8026No12)
   0.0455373 prot_Q86Y97 [extracellular] + pmet_HMR_8026 [nucleus] → N6,N6-dimethyl-L-lysine [nucleus] + SAH [nucleus]

1713. (No13) (HMR_8026No13)
   0.0455373 prot_Q96T68 [extracellular] + pmet_HMR_8026 [nucleus] → N6,N6-dimethyl-L-lysine [nucleus] + SAH [nucleus]

1714. (No14) (HMR_8026No14)
   0.0455373 prot_Q9UPS6 [extracellular] + pmet_HMR_8026 [nucleus] → N6,N6-dimethyl-L-lysine [nucleus] + SAH [nucleus]

1715. (No15) (HMR_8026No15)
   0.0455373 prot_Q15047 [extracellular] + pmet_HMR_8026 [nucleus] → N6,N6-dimethyl-L-lysine [nucleus] + SAH [nucleus]

1716. (No16) (HMR_8026No16)
   0.0455373 prot_Q9BZ95 [extracellular] + pmet_HMR_8026 [nucleus] → N6,N6-dimethyl-L-lysine [nucleus] + SAH [nucleus]

1717. (No17) (HMR_8026No17)
   0.0455373 prot_Q9H5I1 [extracellular] + pmet_HMR_8026 [nucleus] → N6,N6-dimethyl-L-lysine [nucleus] + SAH [nucleus]

1718. (No18) (HMR_8026No18)
   0.0455373 prot_O14686 [extracellular] + pmet_HMR_8026 [nucleus] → N6,N6-dimethyl-L-lysine [nucleus] + SAH [nucleus]

1719. (No19) (HMR_8026No19)
   2.20109e-08 prot_Q53H47 [extracellular] + pmet_HMR_8026 [nucleus] → N6,N6-dimethyl-L-lysine [nucleus] + SAH [nucleus]

1720. (No20) (HMR_8026No20)
   3.15657e-06 prot_Q9H9B1 [extracellular] + pmet_HMR_8026 [nucleus] → N6,N6-dimethyl-L-lysine [nucleus] + SAH [nucleus]

1721. (No21) (HMR_8026No21)
   0.0455373 prot_Q9BYW2 [extracellular] + pmet_HMR_8026 [nucleus] → N6,N6-dimethyl-L-lysine [nucleus] + SAH [nucleus]

1722. (No22) (HMR_8026No22)
   3.15657e-06 prot_Q9NQR1 [extracellular] + pmet_HMR_8026 [nucleus] → N6,N6-dimethyl-L-lysine [nucleus] + SAH [nucleus]

1723. (No23) (HMR_8026No23)
   3.15657e-06 prot_Q96KQ7 [extracellular] + pmet_HMR_8026 [nucleus] → N6,N6-dimethyl-L-lysine [nucleus] + SAH [nucleus]

1724. (No1) (HMR_8027No1)
   0.0455373 prot_Q8IZD2 [extracellular] + pmet_HMR_8027 [nucleus] → N6,N6,N6-trimethyl-L-lysine [nucleus] + SAH [nucleus]

1725. (No2) (HMR_8027No2)
   0.0455373 prot_Q8NEZ4 [extracellular] + pmet_HMR_8027 [nucleus] → N6,N6,N6-trimethyl-L-lysine [nucleus] + SAH [nucleus]

1726. (No3) (HMR_8027No3)
   0.0455373 prot_O15047 [extracellular] + pmet_HMR_8027 [nucleus] → N6,N6,N6-trimethyl-L-lysine [nucleus] + SAH [nucleus]

1727. (No4) (HMR_8027No4)
   0.0455373 prot_O43463 [extracellular] + pmet_HMR_8027 [nucleus] → N6,N6,N6-trimethyl-L-lysine [nucleus] + SAH [nucleus]

1728. (No5) (HMR_8027No5)
   0.0455373 prot_Q8TEK3 [extracellular] + pmet_HMR_8027 [nucleus] → N6,N6,N6-trimethyl-L-lysine [nucleus] + SAH [nucleus]

1729. (No6) (HMR_8027No6)
   0.0455373 prot_Q15910 [extracellular] + pmet_HMR_8027 [nucleus] → N6,N6,N6-trimethyl-L-lysine [nucleus] + SAH [nucleus]

1730. (No7) (HMR_8027No7)
   0.0455373 prot_Q92800 [extracellular] + pmet_HMR_8027 [nucleus] → N6,N6,N6-trimethyl-L-lysine [nucleus] + SAH [nucleus]

1731. (No8) (HMR_8027No8)
   0.0455373 prot_O96028 [extracellular] + pmet_HMR_8027 [nucleus] → N6,N6,N6-trimethyl-L-lysine [nucleus] + SAH [nucleus]

1732. (No9) (HMR_8027No9)
   0.0455373 prot_Q4FZB7 [extracellular] + pmet_HMR_8027 [nucleus] → N6,N6,N6-trimethyl-L-lysine [nucleus] + SAH [nucleus]

1733. (No10) (HMR_8027No10)
   0.0455373 prot_Q9NR48 [extracellular] + pmet_HMR_8027 [nucleus] → N6,N6,N6-trimethyl-L-lysine [nucleus] + SAH [nucleus]

1734. (No11) (HMR_8027No11)
   0.0455373 prot_Q03164 [extracellular] + pmet_HMR_8027 [nucleus] → N6,N6,N6-trimethyl-L-lysine [nucleus] + SAH [nucleus]

1735. (No12) (HMR_8027No12)
   0.0455373 prot_Q86Y97 [extracellular] + pmet_HMR_8027 [nucleus] → N6,N6,N6-trimethyl-L-lysine [nucleus] + SAH [nucleus]

1736. (No13) (HMR_8027No13)
   0.0455373 prot_Q96T68 [extracellular] + pmet_HMR_8027 [nucleus] → N6,N6,N6-trimethyl-L-lysine [nucleus] + SAH [nucleus]

1737. (No14) (HMR_8027No14)
   0.0455373 prot_Q9UPS6 [extracellular] + pmet_HMR_8027 [nucleus] → N6,N6,N6-trimethyl-L-lysine [nucleus] + SAH [nucleus]

1738. (No15) (HMR_8027No15)
   0.0455373 prot_Q15047 [extracellular] + pmet_HMR_8027 [nucleus] → N6,N6,N6-trimethyl-L-lysine [nucleus] + SAH [nucleus]

1739. (No16) (HMR_8027No16)
   0.0455373 prot_Q9BZ95 [extracellular] + pmet_HMR_8027 [nucleus] → N6,N6,N6-trimethyl-L-lysine [nucleus] + SAH [nucleus]

1740. (No17) (HMR_8027No17)
   0.0455373 prot_Q9H5I1 [extracellular] + pmet_HMR_8027 [nucleus] → N6,N6,N6-trimethyl-L-lysine [nucleus] + SAH [nucleus]

1741. (No18) (HMR_8027No18)
   0.0455373 prot_O14686 [extracellular] + pmet_HMR_8027 [nucleus] → N6,N6,N6-trimethyl-L-lysine [nucleus] + SAH [nucleus]

1742. (No19) (HMR_8027No19)
   2.20109e-08 prot_Q53H47 [extracellular] + pmet_HMR_8027 [nucleus] → N6,N6,N6-trimethyl-L-lysine [nucleus] + SAH [nucleus]

1743. (No20) (HMR_8027No20)
   3.15657e-06 prot_Q9H9B1 [extracellular] + pmet_HMR_8027 [nucleus] → N6,N6,N6-trimethyl-L-lysine [nucleus] + SAH [nucleus]

1744. (No21) (HMR_8027No21)
   0.0455373 prot_Q9BYW2 [extracellular] + pmet_HMR_8027 [nucleus] → N6,N6,N6-trimethyl-L-lysine [nucleus] + SAH [nucleus]

1745. (No22) (HMR_8027No22)
   3.15657e-06 prot_Q9NQR1 [extracellular] + pmet_HMR_8027 [nucleus] → N6,N6,N6-trimethyl-L-lysine [nucleus] + SAH [nucleus]

1746. (No23) (HMR_8027No23)
   3.15657e-06 prot_Q96KQ7 [extracellular] + pmet_HMR_8027 [nucleus] → N6,N6,N6-trimethyl-L-lysine [nucleus] + SAH [nucleus]

1747. (No1) (HMR_8029No1)
   7.01459e-10 prot_Q9Y6A9 [extracellular] + pmet_HMR_8029 [endoplasmic reticulum] → H+ [endoplasmic reticulum] + N6,N6,N6-trimethyl-L-lysine [endoplasmic reticulum] + peptide sans lysine [endoplasmic reticulum]

1748. (No2) (HMR_8029No2)
   7.01459e-10 prot_Q15005 [extracellular] + pmet_HMR_8029 [endoplasmic reticulum] → H+ [endoplasmic reticulum] + N6,N6,N6-trimethyl-L-lysine [endoplasmic reticulum] + peptide sans lysine [endoplasmic reticulum]

1749. (No3) (HMR_8029No3)
   7.01459e-10 prot_P61009 [extracellular] + pmet_HMR_8029 [endoplasmic reticulum] → H+ [endoplasmic reticulum] + N6,N6,N6-trimethyl-L-lysine [endoplasmic reticulum] + peptide sans lysine [endoplasmic reticulum]

1750. (No4) (HMR_8029No4)
   6.6454e-07 prot_P67812 [extracellular] + pmet_HMR_8029 [endoplasmic reticulum] → H+ [endoplasmic reticulum] + N6,N6,N6-trimethyl-L-lysine [endoplasmic reticulum] + peptide sans lysine [endoplasmic reticulum]

1751. (No5) (HMR_8029No5)
   6.6454e-07 prot_Q9BY50 [extracellular] + pmet_HMR_8029 [endoplasmic reticulum] → H+ [endoplasmic reticulum] + N6,N6,N6-trimethyl-L-lysine [endoplasmic reticulum] + peptide sans lysine [endoplasmic reticulum]

1752. (No1) (HMR_3164No1)
   pmet_HMR_3164 [mitochondria] + 4.90167e-08 prot_P40939 [extracellular] → (S)-3-hydroxybutyryl-CoA [mitochondria]

1753. (No2) (HMR_3164No2)
   pmet_HMR_3164 [mitochondria] + 4.90167e-08 prot_P30084 [extracellular] → (S)-3-hydroxybutyryl-CoA [mitochondria]

1754. (No1) (HMR_3166No1)
   pmet_HMR_3166 [mitochondria] + 1.52877e-07 prot_Q99714 [extracellular] → acetoacetyl-CoA [mitochondria] + H+ [mitochondria] + NADH [mitochondria]

1755. (No2) (HMR_3166No2)
   1.85185e-05 prot_P40939 [extracellular] + pmet_HMR_3166 [mitochondria] → acetoacetyl-CoA [mitochondria] + H+ [mitochondria] + NADH [mitochondria]

1756. (No3) (HMR_3166No3)
   pmet_HMR_3166 [mitochondria] + 1.52877e-07 prot_Q16836 [extracellular] → acetoacetyl-CoA [mitochondria] + H+ [mitochondria] + NADH [mitochondria]

1757. (No1) (HMR_8092No1)
   5.14403e-05 prot_P27338 [extracellular] + pmet_HMR_8092 [cytosol] → 4,8-dihydroxyquinoline [cytosol] + H2O2 [cytosol] + NH3 [cytosol]

1758. (No2) (HMR_8092No2)
   5.14403e-05 prot_P21397 [extracellular] + pmet_HMR_8092 [cytosol] → 4,8-dihydroxyquinoline [cytosol] + H2O2 [cytosol] + NH3 [cytosol]

1759. (No1) (HMR_8563No1)
   2.45821e-05 prot_P05091 [extracellular] + pmet_HMR_8563 [mitochondria] → H+ [mitochondria] + indoleacetate [mitochondria] + NADH [mitochondria]

1760. (No2) (HMR_8563No2)
   2.45821e-05 prot_P30837 [extracellular] + pmet_HMR_8563 [mitochondria] → H+ [mitochondria] + indoleacetate [mitochondria] + NADH [mitochondria]

1761. (No3) (HMR_8563No3)
   2.45821e-05 prot_P49419 [extracellular] + pmet_HMR_8563 [mitochondria] → H+ [mitochondria] + indoleacetate [mitochondria] + NADH [mitochondria]

1762. (No1) (HMR_8564No1)
   6.31313e-07 prot_Q8N5Z0 [extracellular] + pmet_HMR_8564 [cytosol] → 4-(2-aminophenyl)-2,4-dioxobutanoate [cytosol] + glutamate [cytosol]

1763. (No2) (HMR_8564No2)
   6.31313e-07 prot_Q6YP21 [extracellular] + pmet_HMR_8564 [cytosol] → 4-(2-aminophenyl)-2,4-dioxobutanoate [cytosol] + glutamate [cytosol]

1764. (No3) (HMR_8564No3)
   6.31313e-07 prot_Q16773 [extracellular] + pmet_HMR_8564 [cytosol] → 4-(2-aminophenyl)-2,4-dioxobutanoate [cytosol] + glutamate [cytosol]

1765. (No1) (HMR_4681No1)
   phenylalanine [cytosol] + 0.000112007 prot_P20711 [extracellular] → CO2 [cytosol] + phenethylamine [cytosol]
   Genes: DDC

1766. (No1) (HMR_4682No1)
   0.000187561 prot_P27338 [extracellular] + pmet_HMR_4682 [cytosol] → H2O2 [cytosol] + NH3 [cytosol] + phenylacetaldehyde [cytosol]

1767. (No2) (HMR_4682No2)
   0.000248016 prot_Q16853 [extracellular] + pmet_HMR_4682 [cytosol] → H2O2 [cytosol] + NH3 [cytosol] + phenylacetaldehyde [cytosol]

1768. (No3) (HMR_4682No3)
   0.000187561 prot_P21397 [extracellular] + pmet_HMR_4682 [cytosol] → H2O2 [cytosol] + NH3 [cytosol] + phenylacetaldehyde [cytosol]

1769. (No1) (HMR_4683No1)
   6.13196e-06 prot_P43353 [extracellular] + pmet_HMR_4683 [cytosol] → H+ [cytosol] + NADH [cytosol] + phenylacetate [cytosol]

1770. (No2) (HMR_4683No2)
   6.13196e-06 prot_P30838 [extracellular] + pmet_HMR_4683 [cytosol] → H+ [cytosol] + NADH [cytosol] + phenylacetate [cytosol]

1771. (No1) (HMR_4685No1)
   6.13196e-06 prot_P43353 [extracellular] + pmet_HMR_4685 [mitochondria] → H+ [mitochondria] + NADH [mitochondria] + phenylacetate [mitochondria]

1772. (No2) (HMR_4685No2)
   6.13196e-06 prot_P30838 [extracellular] + pmet_HMR_4685 [mitochondria] → H+ [mitochondria] + NADH [mitochondria] + phenylacetate [mitochondria]

1773. (No1) (HMR_4686No1)
   5.24109e-06 prot_P43353 [extracellular] + pmet_HMR_4686 [cytosol] → H2O [cytosol] + NADP+ [cytosol] + phenylacetaldehyde [cytosol]

1774. (No2) (HMR_4686No2)
   5.24109e-06 prot_P30838 [extracellular] + pmet_HMR_4686 [cytosol] → H2O [cytosol] + NADP+ [cytosol] + phenylacetaldehyde [cytosol]

1775. (No1) (HMR_4687No1)
   5.24109e-06 prot_P43353 [extracellular] + pmet_HMR_4687 [mitochondria] → H2O [mitochondria] + NADP+ [mitochondria] + phenylacetaldehyde [mitochondria]

1776. (No2) (HMR_4687No2)
   5.24109e-06 prot_P30838 [extracellular] + pmet_HMR_4687 [mitochondria] → H2O [mitochondria] + NADP+ [mitochondria] + phenylacetaldehyde [mitochondria]

1777. (No1) (HMR_7689No1)
   pmet_HMR_7689 [cytosol] + 0.00154321 prot_P50225 [extracellular] → dopamine-3-O-sulfate [cytosol] + PAP [cytosol]

1778. (No2) (HMR_7689No2)
   pmet_HMR_7689 [cytosol] + 0.00154321 prot_P50226 [extracellular] → dopamine-3-O-sulfate [cytosol] + PAP [cytosol]

1779. (No3) (HMR_7689No3)
   pmet_HMR_7689 [cytosol] + 0.00154321 prot_P0DMN0 [extracellular] → dopamine-3-O-sulfate [cytosol] + PAP [cytosol]

1780. (No4) (HMR_7689No4)
   pmet_HMR_7689 [cytosol] + 0.00154321 prot_P0DMM9 [extracellular] → dopamine-3-O-sulfate [cytosol] + PAP [cytosol]

1781. (No1) (HMR_8530No1)
   0.00649773 prot_Q8IWW8 [extracellular] + pmet_HMR_8530 [cytosol] → formylglutathione [cytosol] + H+ [cytosol] + NADH [cytosol]

1782. (No2) (HMR_8530No2)
   0.000387417 prot_P28332 [extracellular] + pmet_HMR_8530 [cytosol] → formylglutathione [cytosol] + H+ [cytosol] + NADH [cytosol]

1783. (No3) (HMR_8530No3)
   1.52877e-07 prot_P11766 [extracellular] + pmet_HMR_8530 [cytosol] → formylglutathione [cytosol] + H+ [cytosol] + NADH [cytosol]

1784. (No4) (HMR_8530No4)
   0.000387417 prot_P08319 [extracellular] + pmet_HMR_8530 [cytosol] → formylglutathione [cytosol] + H+ [cytosol] + NADH [cytosol]

1785. (No1) (HMR_8534No1)
   0.00224014 prot_P50225 [extracellular] + pmet_HMR_8534 [cytosol] → 3,5,3-triiodothyronine-4-sulfate [cytosol] + PAP [cytosol]

1786. (No1) (HMR_6839No1)
   3,5,3-triiodothyronine-4-sulfate [cytosol] + H2O [cytosol] + 4.28669e-05 prot_P08842 [extracellular] → reverse triiodthyronine [cytosol] + sulfate [cytosol]
   Genes: STS

1787. (No1) (HMR_6838No1)
   PAPS [cytosol] + reverse triiodthyronine [cytosol] + 0.000534188 prot_O00338 [extracellular] → 3,5,3-triiodothyronine-4-sulfate [cytosol] + PAP [cytosol]
   Genes: SULT1C2

1788. (reversible) (No1) (HMR_6834_REVNo1)
   NADPH [cytosol] + reverse triiodthyronine [cytosol] + 2.68817 prot_P49895 [extracellular] → 3,3-diiodo-L-thyronine [cytosol] + iodide [cytosol] + NADP+ [cytosol]
   Genes: DIO1

1789. (No1) (HMR_6826No1)
   3,3-diiodo-L-thyronine [cytosol] + iodide [cytosol] + NADP+ [cytosol] + 2.68817 prot_P49895 [extracellular] → NADPH [cytosol] + triiodothyronine [cytosol]
   Genes: DIO1

1790. (No1) (HMR_6854No1)
   iodide [cytosol] + NADP+ [cytosol] + triiodothyronine [cytosol] + 2.68817 prot_P49895 [extracellular] → NADPH [cytosol] + thyroxine [cytosol]
   Genes: DIO1

1791. (reversible) (No1) (HMR_6854_REVNo1)
   NADPH [cytosol] + thyroxine [cytosol] + 2.68817 prot_P49895 [extracellular] → iodide [cytosol] + NADP+ [cytosol] + triiodothyronine [cytosol]
   Genes: DIO1

1792. (No1) (HMR_6834No1)
   3,3-diiodo-L-thyronine [cytosol] + iodide [cytosol] + NADP+ [cytosol] + 2.68817 prot_P49895 [extracellular] → NADPH [cytosol] + reverse triiodthyronine [cytosol]
   Genes: DIO1

1793. (reversible) (No1) (HMR_6826_REVNo1)
   NADPH [cytosol] + triiodothyronine [cytosol] + 2.68817 prot_P49895 [extracellular] → 3,3-diiodo-L-thyronine [cytosol] + iodide [cytosol] + NADP+ [cytosol]
   Genes: DIO1

1794. (No1) (HMR_4185No1)
   ATP [cytosol] + sulfate [cytosol] + 6.31313e-05 prot_O43252 [extracellular] → adenylyl sulfate [cytosol] + PPi [cytosol]
   Genes: PAPSS1

1795. (No1) (HMR_4186No1)
   adenylyl sulfate [cytosol] + ATP [cytosol] + 6.31313e-05 prot_O43252 [extracellular] → ADP [cytosol] + PAPS [cytosol]
   Genes: PAPSS1

1796. (No1) (HMR_6844No1)
   3,5-diiodo-L-thyronine [cytosol] + PAPS [cytosol] + 0.000534188 prot_O00338 [extracellular] → 3,5-diiodo-L-thyronine-4-O-sulfate [cytosol] + PAP [cytosol]
   Genes: SULT1C2

1797. (No1) (HMR_6845No1)
   3,5-diiodo-L-thyronine-4-O-sulfate [cytosol] + H2O [cytosol] + 4.28669e-05 prot_P08842 [extracellular] → 3,5-diiodo-L-thyronine [cytosol] + sulfate [cytosol]
   Genes: STS

1798. (No1) (HMR_2025No1)
   5-alpha-dihydrotestosterone [cytosol] + sulfate [cytosol] + 4.28669e-05 prot_P08842 [extracellular] → 5alpha-dihydrotestosterone-sulfate [cytosol] + H2O [cytosol]
   Genes: STS

1799. (reversible) (No1) (HMR_2025_REVNo1)
   5alpha-dihydrotestosterone-sulfate [cytosol] + H2O [cytosol] + 4.28669e-05 prot_P08842 [extracellular] → 5-alpha-dihydrotestosterone [cytosol] + sulfate [cytosol]
   Genes: STS

1800. (No1) (HMR_7974No1)
   5-alpha-dihydrotestosterone [cytosol] + PAPS [cytosol] + 0.0103811 prot_Q06520 [extracellular] → 5alpha-dihydrotestosterone-sulfate [cytosol] + PAP [cytosol]
   Genes: SULT2A1

1801. (No1) (HMR_6850No1)
   3-monoiodo-L-thyronine [cytosol] + PAPS [cytosol] + 0.000534188 prot_O00338 [extracellular] → 3-monoiodo-L-thyronine-4-O-sulfate [cytosol] + PAP [cytosol]
   Genes: SULT1C2

1802. (No1) (HMR_6851No1)
   3-monoiodo-L-thyronine-4-O-sulfate [cytosol] + H2O [cytosol] + 4.28669e-05 prot_P08842 [extracellular] → 3-monoiodo-L-thyronine [cytosol] + sulfate [cytosol]
   Genes: STS

1803. (No1) (HMR_7978No1)
   PAPS [cytosol] + testosterone [cytosol] + 0.0103811 prot_Q06520 [extracellular] → PAP [cytosol] + testosterone sulfate [cytosol]
   Genes: SULT2A1

1804. (No1) (HMR_1952No1)
   PAPS [cytosol] + pregnenolone [cytosol] + 0.0213675 prot_O00204 [extracellular] → PAP [cytosol] + pregnenolone sulfate [cytosol]
   Genes: SULT2B1

1805. (No1) (HMR_1953No1)
   H2O [cytosol] + pregnenolone sulfate [cytosol] + 4.28669e-05 prot_P08842 [extracellular] → pregnenolone [cytosol] + sulfate [cytosol]
   Genes: STS

1806. (No1) (HMR_1940No1)
   H+ [cytosol] + NADPH [cytosol] + O2 [cytosol] + pregnenolone [cytosol] + 6.94444e-05 prot_P08686 [extracellular] → 21-hydroxypregnenolone [cytosol] + H2O [cytosol] + NADP+ [cytosol]
   Genes: CYP21A2

1807. (No1) (HMR_1944No1)
   H+ [cytosol] + NADPH [cytosol] + O2 [cytosol] + pregnenolone [cytosol] + 0.000326797 prot_P05093 [extracellular] → 17alpha-hydroxypregnenolone [cytosol] + H2O [cytosol] + NADP+ [cytosol]
   Genes: CYP17A1

1808. (No1) (HMR_1948No1)
   17alpha-hydroxypregnenolone [cytosol] + H+ [cytosol] + NADPH [cytosol] + O2 [cytosol] + 6.94444e-05 prot_P08686 [extracellular] → 17alpha,21-dihydroxypregnenolone [cytosol] + H2O [cytosol] + NADP+ [cytosol]
   Genes: CYP21A2

1809. (No1) (HMR_1962No1)
   17alpha-hydroxypregnenolone [cytosol] + PAPS [cytosol] + 0.0213675 prot_O00204 [extracellular] → 17alpha-hydroxypregnenolone sulfate [cytosol] + PAP [cytosol]
   Genes: SULT2B1

1810. (No1) (HMR_1963No1)
   17alpha-hydroxypregnenolone sulfate [cytosol] + H2O [cytosol] + 4.28669e-05 prot_P08842 [extracellular] → 17alpha-hydroxypregnenolone [cytosol] + sulfate [cytosol]
   Genes: STS

1811. (No1) (HMR_1729No1)
   chenodiol [cytosol] + H+ [cytosol] + PAPS [cytosol] + 0.0103811 prot_Q06520 [extracellular] → PAP [cytosol] + sulfochenodeoxycholate [cytosol]
   Genes: SULT2A1

1812. (No1) (HMR_1730No1)
   H2O [cytosol] + sulfochenodeoxycholate [cytosol] + 4.28669e-05 prot_P08842 [extracellular] → chenodiol [cytosol] + H+ [cytosol] + sulfate [cytosol]
   Genes: STS

1813. (No1) (HMR_1846No1)
   glycolithocholate [cytosol] + PAPS [cytosol] + 0.0103811 prot_Q06520 [extracellular] → H+ [cytosol] + PAP [cytosol] + sulfoglycolithocholate [cytosol]
   Genes: SULT2A1

1814. (No1) (HMR_1847No1)
   H+ [cytosol] + H2O [cytosol] + sulfoglycolithocholate [cytosol] + 4.28669e-05 prot_P08842 [extracellular] → glycolithocholate [cytosol] + sulfate [cytosol]
   Genes: STS

1815. (No1) (HMR_7146No1)
   cPMP [cytosol] + 2 PAPS [cytosol] + 1.213e-06 prot_O96033 [extracellular] → molybdopterin [cytosol] + 2 PAP [cytosol]
   Genes: MOCS2

1816. (No1) (HMR_7147No1)
   ATP [cytosol] + molybdopterin [cytosol] + 0.231481 prot_Q9NQX3 [extracellular] → adenylated molybdopterin [cytosol] + PPi [cytosol]
   Genes: GPHN

1817. (No1) (HMR_7057No1)
   7-hydroxymethyl-12-methylbenz[a]anthracene [cytosol] + PAPS [cytosol] + 0.0103811 prot_Q06520 [extracellular] → 7-hydroxymethyl-12-methylbenz[a]anthracene sulfate [cytosol] + PAP [cytosol]
   Genes: SULT2A1

1818. (No1) (HMR_1919No1)
   cholesterol [cytosol] + PAPS [cytosol] + 0.0213675 prot_O00204 [extracellular] → cholesterol-sulfate [cytosol] + PAP [cytosol]
   Genes: SULT2B1

1819. (No1) (HMR_1920No1)
   cholesterol-sulfate [cytosol] + H2O [cytosol] + 4.28669e-05 prot_P08842 [extracellular] → cholesterol [cytosol] + sulfate [cytosol]
   Genes: STS

1820. (No1) (HMR_1735No1)
   cholesterol [cytosol] + H+ [cytosol] + NADPH [cytosol] + O2 [cytosol] + 0.00252525 prot_Q9Y6A2 [extracellular] → 24-hydroxycholesterol [cytosol] + H2O [cytosol] + NADP+ [cytosol]
   Genes: CYP46A1

1821. (No1) (HMR_1737No1)
   24-hydroxycholesterol [cytosol] + H+ [cytosol] + NADPH [cytosol] + O2 [cytosol] + 0.000108085 prot_Q9NYL5 [extracellular] → cholest-5-ene-3beta,7alpha,24(S)-triol [cytosol] + H2O [cytosol] + NADP+ [cytosol]
   Genes: CYP39A1

1822. (No1) (HMR_1738No1)
   cholest-5-ene-3beta,7alpha,24(S)-triol [cytosol] + NAD+ [cytosol] + 0.0015753 prot_Q9H2F3 [extracellular] → 4-cholesten-7alpha,24(S)-diol-3-one [cytosol] + H+ [cytosol] + NADH [cytosol]
   Genes: HSD3B7

1823. (No1) (HMR_1739No1)
   4-cholesten-7alpha,24(S)-diol-3-one [cytosol] + H+ [cytosol] + NADPH [cytosol] + O2 [cytosol] + 0.000614915 prot_Q9UNU6 [extracellular] → 4-cholesten-7alpha,12alpha,24(S)-triol-3-one [cytosol] + H2O [cytosol] + NADP+ [cytosol]
   Genes: CYP8B1

1824. (No1) (HMR_1740No1)
   4-cholesten-7alpha,12alpha,24(S)-triol-3-one [cytosol] + H+ [cytosol] + NADPH [cytosol] + 0.0014245 prot_P51857 [extracellular] → 5beta-cholestan-7alpha,12alpha,24(S)-triol-3-one [cytosol] + NADP+ [cytosol]
   Genes: AKR1D1

1825. (No1) (HMR_1742No1)
   5beta-cholestan-7alpha,12alpha,24(S)-triol-3-one [cytosol] + H+ [cytosol] + NADPH [cytosol] + 0.0036075 prot_P17516 [extracellular] → 5beta-cholestan-3alpha,7alpha,12alpha,24(S)-tetrol [cytosol] + NADP+ [cytosol]
   Genes: AKR1C4

1826. (No1) (HMR_1741No1)
   4-cholesten-7alpha,24(S)-diol-3-one [cytosol] + H+ [cytosol] + NADPH [cytosol] + 0.0014245 prot_P51857 [extracellular] → 5beta-cholestan-7alpha,24(S)-diol-3-one [cytosol] + NADP+ [cytosol]
   Genes: AKR1D1

1827. (No1) (HMR_1743No1)
   5beta-cholestan-7alpha,24(S)-diol-3-one [cytosol] + H+ [cytosol] + NADPH [cytosol] + 0.0036075 prot_P17516 [extracellular] → 5beta-cholestan-3alpha,7alpha,24(S)-triol [cytosol] + NADP+ [cytosol]
   Genes: AKR1C4

1828. (No1) (HMR_1786No1)
   cholesterol [cytosol] + H+ [cytosol] + NADPH [cytosol] + O2 [cytosol] + 5.26593e-08 prot_O95992 [extracellular] → 26-hydroxycholesterol [cytosol] + H2O [cytosol] + NADP+ [cytosol]
   Genes: CH25H

1829. (No1) (HMR_1797No1)
   26-hydroxycholesterol [cytosol] + H+ [cytosol] + NADPH [cytosol] + O2 [cytosol] + 0.00380518 prot_Q02318 [extracellular] → cholest-5-ene-3beta,7alpha,27-triol [cytosol] + H2O [cytosol] + NADP+ [cytosol]
   Genes: CYP27A1

1830. (No1) (HMR_1766No1)
   cholest-5-ene-3beta,7alpha,27-triol [cytosol] + NAD+ [cytosol] + 0.0015753 prot_Q9H2F3 [extracellular] → 4-cholesten-7alpha,27-diol-3-one [cytosol] + H+ [cytosol] + NADH [cytosol]
   Genes: HSD3B7

1831. (No1) (HMR_1767No1)
   4-cholesten-7alpha,27-diol-3-one [cytosol] + H+ [cytosol] + NADPH [cytosol] + O2 [cytosol] + 0.000614915 prot_Q9UNU6 [extracellular] → 4-cholesten-7alpha,12alpha,27-triol-3-one [cytosol] + H2O [cytosol] + NADP+ [cytosol]
   Genes: CYP8B1

1832. (No1) (HMR_1768No1)
   4-cholesten-7alpha,12alpha,27-triol-3-one [cytosol] + H+ [cytosol] + NADPH [cytosol] + 0.0014245 prot_P51857 [extracellular] → 5beta-cholestan-7alpha,12alpha,27-triol-3-one [cytosol] + NADP+ [cytosol]
   Genes: AKR1D1

1833. (No1) (HMR_1770No1)
   5beta-cholestan-7alpha,12alpha,27-triol-3-one [cytosol] + H+ [cytosol] + NADPH [cytosol] + 0.0036075 prot_P17516 [extracellular] → 5beta-cholestane-3alpha,7alpha,12alpha,26-tetrol [cytosol] + NADP+ [cytosol]
   Genes: AKR1C4

1834. (No1) (HMR_1608No1)
   5beta-cholestane-3alpha,7alpha,12alpha,26-tetrol [cytosol] + NAD+ [cytosol] + 0.00380518 prot_Q02318 [extracellular] → 3alpha,7alpha,12alpha-trihydroxy-5beta-cholestan-26-al [cytosol] + H+ [cytosol] + NADH [cytosol]
   Genes: CYP27A1

1835. (No1) (HMR_1611No1)
   3alpha,7alpha,12alpha-trihydroxy-5beta-cholestan-26-al [cytosol] + H2O [cytosol] + NAD+ [cytosol] + 0.00380518 prot_Q02318 [extracellular] → 3alpha,7alpha,12alpha-trihydroxy-5beta-cholestanate [cytosol] + H+ [cytosol] + NADH [cytosol]
   Genes: CYP27A1

1836. (No1) (HMR_1769No1)
   4-cholesten-7alpha,27-diol-3-one [cytosol] + H+ [cytosol] + NADPH [cytosol] + 0.0014245 prot_P51857 [extracellular] → 5beta-cholestan-7alpha,27-diol-3-one [cytosol] + NADP+ [cytosol]
   Genes: AKR1D1

1837. (No1) (HMR_1771No1)
   5beta-cholestan-7alpha,27-diol-3-one [cytosol] + H+ [cytosol] + NADPH [cytosol] + 0.0036075 prot_P17516 [extracellular] → 5beta-cholestane-3alpha,7alpha,26-triol [cytosol] + NADP+ [cytosol]
   Genes: AKR1C4

1838. (No2) (HMR_8534No2)
   0.00224014 prot_P50226 [extracellular] + pmet_HMR_8534 [cytosol] → 3,5,3-triiodothyronine-4-sulfate [cytosol] + PAP [cytosol]

1839. (No3) (HMR_8534No3)
   0.00224014 prot_P0DMN0 [extracellular] + pmet_HMR_8534 [cytosol] → 3,5,3-triiodothyronine-4-sulfate [cytosol] + PAP [cytosol]

1840. (No4) (HMR_8534No4)
   0.00224014 prot_P0DMM9 [extracellular] + pmet_HMR_8534 [cytosol] → 3,5,3-triiodothyronine-4-sulfate [cytosol] + PAP [cytosol]

1841. (No1) (HMR_8535No1)
   0.00224014 prot_P50225 [extracellular] + pmet_HMR_8535 [cytosol] → PAP [cytosol] + tyramine-O-sulfate [cytosol]

1842. (No2) (HMR_8535No2)
   0.00224014 prot_P50226 [extracellular] + pmet_HMR_8535 [cytosol] → PAP [cytosol] + tyramine-O-sulfate [cytosol]

1843. (No3) (HMR_8535No3)
   0.00224014 prot_P0DMN0 [extracellular] + pmet_HMR_8535 [cytosol] → PAP [cytosol] + tyramine-O-sulfate [cytosol]

1844. (No4) (HMR_8535No4)
   0.00224014 prot_P0DMM9 [extracellular] + pmet_HMR_8535 [cytosol] → PAP [cytosol] + tyramine-O-sulfate [cytosol]

1845. (No1) (HMR_3206No1)
   pmet_HMR_3206 [mitochondria] + 1.87688e-05 prot_P55084 [extracellular] → acetyl-CoA [mitochondria] + propanoyl-CoA [mitochondria]

1846. (No2) (HMR_3206No2)
   pmet_HMR_3206 [mitochondria] + 1.87688e-05 prot_P42765 [extracellular] → acetyl-CoA [mitochondria] + propanoyl-CoA [mitochondria]

1847. (No1) (HMR_3208No1)
   pmet_HMR_3208 [mitochondria] + 0.000138889 prot_P05166 [extracellular] → ADP [mitochondria] + methylmalonyl-CoA [mitochondria] + Pi [mitochondria]

1848. (No1) (HMR_3213No1)
   methylmalonyl-CoA [mitochondria] + 1.15741e-06 prot_Q96PE7 [extracellular] → (R)-methylmalonyl-CoA [mitochondria]
   Genes: MCEE

1849. (No1) (HMR_8787No1)
   methylmalonyl-CoA [mitochondria] + 2.05761e-06 prot_O95822 [extracellular] → CO2 [mitochondria] + propanoyl-CoA [mitochondria]
   Genes: MLYCD

1850. (No2) (HMR_3208No2)
   pmet_HMR_3208 [mitochondria] + 0.000138889 prot_P05165 [extracellular] → ADP [mitochondria] + methylmalonyl-CoA [mitochondria] + Pi [mitochondria]

1851. (No1) (HMR_3757No1)
   1.52877e-07 prot_Q99714 [extracellular] + pmet_HMR_3757 [mitochondria] → 2-methyl-3-oxopropanoate [mitochondria] + H+ [mitochondria] + NADH [mitochondria]

1852. (No2) (HMR_3757No2)
   pmet_HMR_3757 [mitochondria] + 1.83959e-05 prot_P31937 [extracellular] → 2-methyl-3-oxopropanoate [mitochondria] + H+ [mitochondria] + NADH [mitochondria]

1853. (No3) (HMR_3757No3)
   1.52877e-07 prot_Q16836 [extracellular] + pmet_HMR_3757 [mitochondria] → 2-methyl-3-oxopropanoate [mitochondria] + H+ [mitochondria] + NADH [mitochondria]

1854. (No1) (HMR_4797No1)
   7.93651e-05 prot_P51648 [extracellular] + pmet_HMR_4797 [cytosol] → H+ [cytosol] + methylmalonate [cytosol] + NADH [cytosol]

1855. (No2) (HMR_4797No2)
   7.93651e-05 prot_P05091 [extracellular] + pmet_HMR_4797 [cytosol] → H+ [cytosol] + methylmalonate [cytosol] + NADH [cytosol]

1856. (No3) (HMR_4797No3)
   7.93651e-05 prot_P30837 [extracellular] + pmet_HMR_4797 [cytosol] → H+ [cytosol] + methylmalonate [cytosol] + NADH [cytosol]

1857. (No4) (HMR_4797No4)
   7.93651e-05 prot_P49189 [extracellular] + pmet_HMR_4797 [cytosol] → H+ [cytosol] + methylmalonate [cytosol] + NADH [cytosol]